blankName (QuantitativeBiology/ai-hackathon-humangem): Fatty acid biosynthesis (unsaturated)
Organism: Homo sapiens
32 reactions and 15 genes.

1. MAR02305, EC 2.3.1.199
   H+ + malonyl-CoA + oleoyl-CoA => 3-oxo-11-cis-eicosenoyl-CoA + CO2 + CoA  (cytosol)
   Genes: ELOVL5 or ELOVL1 or ELOVL4 or ELOVL3 or ELOVL7 or ELOVL6 or ELOVL2
   Evidence: PMID 10970790
   MetaNetX MNXR103830

2. MAR02307, EC 1.1.1.330
   3-oxo-11-cis-eicosenoyl-CoA + H+ + NADPH => 3(S)-hydroxy-11-cis-eicosenoyl-CoA + NADP+  (cytosol)
   Genes: HSD17B12
   Evidence: PMID 10970790
   MetaNetX MNXR103833

3. MAR02309, EC 4.2.1.134
   3(S)-hydroxy-11-cis-eicosenoyl-CoA => H2O + trans,cis-2,11-eicosadienoyl-CoA  (cytosol)
   Genes: HACD3 or HIGD2A or HACD1 or HACD4 or HACD2
   Evidence: PMID 10970790
   MetaNetX MNXR103834

4. MAR02311, EC 1.3.1.93
   H+ + NADPH + trans,cis-2,11-eicosadienoyl-CoA => (11Z)-eicosenoyl-CoA + NADP+  (cytosol)
   Genes: TECR or TECRL
   Evidence: PMID 10970790
   MetaNetX MNXR103835

5. MAR02315, EC 2.3.1.199
   (11Z)-eicosenoyl-CoA + H+ + malonyl-CoA => 3-oxo-13cis-docosenoyl-CoA + CO2 + CoA  (cytosol)
   Genes: ELOVL5 or ELOVL1 or ELOVL4 or ELOVL3 or ELOVL7 or ELOVL6 or ELOVL2
   Evidence: PMID 10970790
   MetaNetX MNXR103831

6. MAR02317, EC 1.1.1.330
   3-oxo-13cis-docosenoyl-CoA + H+ + NADPH => 3(S)-hydroxy-13-cis-docosenoyl-CoA + NADP+  (cytosol)
   Genes: HSD17B12
   Evidence: PMID 10970790
   MetaNetX MNXR103836

7. MAR02319, EC 4.2.1.134
   3(S)-hydroxy-13-cis-docosenoyl-CoA => H2O + trans,cis-2,13-docosadienoyl-CoA  (cytosol)
   Genes: HACD3 or HIGD2A or HACD1 or HACD4 or HACD2
   Evidence: PMID 10970790
   MetaNetX MNXR103837

8. MAR02321, EC 1.3.1.93
   H+ + NADPH + trans,cis-2,13-docosadienoyl-CoA => (13Z)-docosenoyl-CoA + NADP+  (cytosol)
   Genes: TECR or TECRL
   Evidence: PMID 10970790
   MetaNetX MNXR103838

9. MAR02324, EC 2.3.1.199
   (13Z)-docosenoyl-CoA + H+ + malonyl-CoA => 3-oxo-cis-15-tetracosaenoyl-CoA + CO2 + CoA  (cytosol)
   Genes: ELOVL5 or ELOVL1 or ELOVL4 or ELOVL3 or ELOVL7 or ELOVL6 or ELOVL2
   Evidence: PMID 10970790
   MetaNetX MNXR103832

10. MAR02326, EC 1.1.1.330
   3-oxo-cis-15-tetracosaenoyl-CoA + H+ + NADPH => 3(S)-hydroxy-cis-15-tetracosaenoyl-CoA + NADP+  (cytosol)
   Genes: HSD17B12
   Evidence: PMID 10970790
   MetaNetX MNXR103840

11. MAR02328, EC 4.2.1.134
   3(S)-hydroxy-cis-15-tetracosaenoyl-CoA => H2O + trans,cis-2,15-tetracosadienoyl-CoA  (cytosol)
   Genes: HACD3 or HIGD2A or HACD1 or HACD4 or HACD2
   Evidence: PMID 10970790
   MetaNetX MNXR103841

12. MAR02330, EC 1.3.1.93
   H+ + NADPH + trans,cis-2,15-tetracosadienoyl-CoA => (15Z)-tetracosenoyl-CoA + NADP+  (cytosol)
   Genes: TECR or TECRL
   Evidence: PMID 10970790
   MetaNetX MNXR103842

13. MAR02332, EC 2.3.1.199
   (15Z)-tetracosenoyl-CoA + H+ + malonyl-CoA => 3-oxo-hexacosenoyl-CoA + CO2 + CoA  (cytosol)
   Genes: ELOVL5 or ELOVL1 or ELOVL4 or ELOVL3 or ELOVL7 or ELOVL6 or ELOVL2
   Evidence: PMID 10970790

14. MAR02334, EC 1.1.1.330
   3-oxo-hexacosenoyl-CoA + H+ + NADPH => 3(S)-hydroxy-hexacosenoyl-CoA + NADP+  (cytosol)
   Genes: HSD17B12
   Evidence: PMID 10970790

15. MAR02336, EC 4.2.1.134
   3(S)-hydroxy-hexacosenoyl-CoA => H2O + trans,cis-2,17-hexacosadienoyl-CoA  (cytosol)
   Genes: HACD3 or HIGD2A or HACD1 or HACD4 or HACD2
   Evidence: PMID 10970790

16. MAR02338, EC 1.3.1.93
   H+ + NADPH + trans,cis-2,17-hexacosadienoyl-CoA => hexacosenoyl-CoA + NADP+  (cytosol)
   Genes: TECR or TECRL
   Evidence: PMID 10970790

17. MAR02342, EC 2.3.1.199
   cis-vaccenoyl-CoA + H+ + malonyl-CoA => 3-oxo-13-cis-eicosenoyl-CoA + CO2 + CoA  (cytosol)
   Genes: ELOVL5 or ELOVL1 or ELOVL4 or ELOVL3 or ELOVL7 or ELOVL6 or ELOVL2
   Evidence: PMID 10970790

18. MAR02343, EC 1.1.1.330
   3-oxo-13-cis-eicosenoyl-CoA + H+ + NADPH => 3(S)-hydroxy-13-cis-eicosenoyl-CoA + NADP+  (cytosol)
   Genes: HSD17B12
   Evidence: PMID 10970790

19. MAR02344, EC 4.2.1.134
   3(S)-hydroxy-13-cis-eicosenoyl-CoA => H2O + trans,cis-2,13-eicosadienoyl-CoA  (cytosol)
   Genes: HACD3 or HIGD2A or HACD1 or HACD4 or HACD2
   Evidence: PMID 10970790

20. MAR02345, EC 1.3.1.93
   H+ + NADPH + trans,cis-2,13-eicosadienoyl-CoA => (13Z)-eicosenoyl-CoA + NADP+  (cytosol)
   Genes: TECR or TECRL
   Evidence: PMID 10970790

21. MAR02347, EC 2.3.1.199
   (7Z)-octadecenoyl-CoA + H+ + malonyl-CoA => 3-oxo-9-cis-eicosenoyl-CoA + CO2 + CoA  (cytosol)
   Genes: ELOVL5 or ELOVL1 or ELOVL4 or ELOVL3 or ELOVL7 or ELOVL6 or ELOVL2
   Evidence: PMID 10970790

22. MAR02348, EC 1.1.1.330
   3-oxo-9-cis-eicosenoyl-CoA + H+ + NADPH => 3(S)-hydroxy-9-cis-eicosenoyl-CoA + NADP+  (cytosol)
   Genes: HSD17B12
   Evidence: PMID 10970790

23. MAR02349, EC 4.2.1.134
   3(S)-hydroxy-9-cis-eicosenoyl-CoA => H2O + trans,cis-2,9-eicosadienoyl-CoA  (cytosol)
   Genes: HACD3 or HIGD2A or HACD1 or HACD4 or HACD2
   Evidence: PMID 10970790

24. MAR02350, EC 1.3.1.93
   H+ + NADPH + trans,cis-2,9-eicosadienoyl-CoA => 9-eicosenoyl-CoA + NADP+  (cytosol)
   Genes: TECR or TECRL
   Evidence: PMID 10970790

25. MAR02353, EC 2.3.1.199
   9-eicosenoyl-CoA + H+ + malonyl-CoA => 3-oxo-11cis-docosenoyl-CoA + CO2 + CoA  (cytosol)
   Genes: ELOVL5 or ELOVL1 or ELOVL4 or ELOVL3 or ELOVL7 or ELOVL6 or ELOVL2
   Evidence: PMID 10970790

26. MAR02354, EC 1.1.1.330
   3-oxo-11cis-docosenoyl-CoA + H+ + NADPH => 3(S)-hydroxy-11-cis-docosenoyl-CoA + NADP+  (cytosol)
   Genes: HSD17B12
   Evidence: PMID 10970790

27. MAR02355, EC 4.2.1.134
   3(S)-hydroxy-11-cis-docosenoyl-CoA => H2O + trans,cis-2,11-docosadienoyl-CoA  (cytosol)
   Genes: HACD3 or HIGD2A or HACD1 or HACD4 or HACD2
   Evidence: PMID 10970790

28. MAR02356, EC 1.3.1.93
   H+ + NADPH + trans,cis-2,11-docosadienoyl-CoA => (11Z)-docosenoyl-CoA + NADP+  (cytosol)
   Genes: TECR or TECRL
   Evidence: PMID 10970790

29. MAR02361, EC 2.3.1.199
   (6Z,9Z)-octadecadienoyl-CoA + H+ + malonyl-CoA => 3-oxo-eicosadienoyl-CoA + CO2 + CoA  (cytosol)
   Genes: ELOVL5 or ELOVL1 or ELOVL4 or ELOVL3 or ELOVL7 or ELOVL6 or ELOVL2
   Evidence: PMID 10970790

30. MAR02362, EC 1.1.1.330
   3-oxo-eicosadienoyl-CoA + H+ + NADPH => 3(S)-hydroxy-3-oxo-eicosadienoyl-CoA + NADP+  (cytosol)
   Genes: HSD17B12
   Evidence: PMID 10970790

31. MAR02363, EC 4.2.1.134
   3(S)-hydroxy-3-oxo-eicosadienoyl-CoA => H2O + trans,cis-2,8,11-eicosatrienoyl-CoA  (cytosol)
   Genes: HACD3 or HIGD2A or HACD1 or HACD4 or HACD2
   Evidence: PMID 10970790

32. MAR02364, EC 1.3.1.93
   H+ + NADPH + trans,cis-2,8,11-eicosatrienoyl-CoA => (8Z,11Z)-eicosadienoyl-CoA + NADP+  (cytosol)
   Genes: TECR or TECRL
   Evidence: PMID 10970790

Genes: ELOVL5, ELOVL1, ELOVL4, ELOVL3, ELOVL7, ELOVL6, ELOVL2, HSD17B12, HACD3, HIGD2A, HACD1, HACD4, HACD2, TECR, TECRL